Lreu_ca_standardlized (Lactobacillus_reuteri_MM41A_GEM): Membrane bioenergetics
Organism: Limosilactobacillus reuteri
4 reactions and 5 genes.
The model file names no subsystems; reactions are grouped by the subsystem or pathway that their identifiers have in BiGG, VMH, KEGG or MetaCyc, so a group may be only a fragment of its pathway.

1. FMN reductase  NADPH dependent (FMNRy)
   FMN + H+ + NADPH -> Flavin mononucleotide reduced + NADP+  (cytosol)
   Genes: G_MBLCLPDI_01718

2. Menaquinol oxidase  71 protons (CYTB_B2)
   2 H+ [cytosol] + Menaquinol 7 [cytosol] + 0.5 O2 [cytosol] -> H2O [cytosol] + 2 H+ [extracellular space] + Menaquinone 7 [cytosol]
   Genes: G_MBLCLPDI_00555 and G_MBLCLPDI_00556

3. NADH dehydrogenase  Menaquinone 7  no proton (NADH4)
   H+ + Menaquinone 7 + NADH -> Menaquinol 7 + NAD+  (cytosol)
   Genes: G_MBLCLPDI_00559

4. Nitrate reductase (NTR3B)
   2 H+ [cytosol] + Menaquinol 7 [cytosol] + Nitrate [cytosol] -> H2O [cytosol] + 2 H+ [extracellular space] + Menaquinone 7 [cytosol] + Nitrite [cytosol]
   Genes: G_MBLCLPDI_01102

Genes: G_MBLCLPDI_00555, G_MBLCLPDI_00556, G_MBLCLPDI_01718, G_MBLCLPDI_00559, G_MBLCLPDI_01102